AGORA2 Escherichia coli DEC1B: Taurine and hypotaurine metabolism
Organism: Escherichia coli DEC1B
3 reactions and 7 genes.

1. 3-Sulfoalanine Carboxy-Lyase, EC 4.1.1.15, 4.1.1.29
   L-cysteate(1-) + H+ → CO2 + Taurine  (cytosol)
   Genes: WP_001295380.1 or WP_000978629.1
   Rhea 25224; KEGG R01682; MetaNetX MNXR101032

2. L-arginine:taurine amidinotransferase
   L-arginine + Taurine ⇌ Ornithine + Taurocyamine  (cytosol)
   Genes: BC88_RS03115 or BC88_RS19600 or BC88_RS11055 or BC88_RS23555

3. Hypotaurine:NAD+ Oxidoreductase
   H2O + Hypotaurine + NAD+ ⇌ H+ + NADH + Taurine  (cytosol)
   Genes: WP_000160793.1
   MetaNetX MNXR105333

Genes: WP_001295380.1, WP_000978629.1, BC88_RS03115, BC88_RS19600, BC88_RS11055, BC88_RS23555, WP_000160793.1